Generic genome-scale metabolic model of Homo sapiens (QuantitativeBiology/ai-hackathon-humangem): Transport reactions (part 8 of 21)
Organism: Homo sapiens
4018 reactions and 538 genes.

reaction | equation | compartment | EC | gene rule | PMID
transport of S-glutathionyl-ethacrynic acid (cytosol to extracellular) | HCO3- [cytosol] + S-glutathionyl-ethacrynic acid [cytosol] + thromboxane B2 [extracellular] <-> HCO3- [extracellular] + S-glutathionyl-ethacrynic acid [extracellular] + thromboxane B2 [cytosol] | several | - | SLCO1B1 | 14579113, 11076396
transport of leukotriene A4 (cytosol to extracellular) | HCO3- [cytosol] + leukotriene A4 [extracellular] + S-glutathionyl-2-4-dinitrobenzene [cytosol] <-> HCO3- [extracellular] + leukotriene A4 [cytosol] + S-glutathionyl-2-4-dinitrobenzene [extracellular] | several | - | SLCO1B1 | 14579113, 11076396
transport of leukotriene A4 (cytosol to extracellular) | HCO3- [cytosol] + leukotriene A4 [extracellular] + S-glutathionyl-ethacrynic acid [cytosol] <-> HCO3- [extracellular] + leukotriene A4 [cytosol] + S-glutathionyl-ethacrynic acid [extracellular] | several | - | SLCO1B1 | 14579113, 11076396
transport of leukotriene B4 (cytosol to extracellular) | HCO3- [cytosol] + leukotriene B4 [extracellular] + S-glutathionyl-2-4-dinitrobenzene [cytosol] <-> HCO3- [extracellular] + leukotriene B4 [cytosol] + S-glutathionyl-2-4-dinitrobenzene [extracellular] | several | - | SLCO1B1 | 14579113, 11076396
transport of leukotriene B4 (cytosol to extracellular) | HCO3- [cytosol] + leukotriene B4 [extracellular] + S-glutathionyl-ethacrynic acid [cytosol] <-> HCO3- [extracellular] + leukotriene B4 [cytosol] + S-glutathionyl-ethacrynic acid [extracellular] | several | - | SLCO1B1 | 14579113, 11076396
transport of leukotriene E4 (cytosol to extracellular) | HCO3- [cytosol] + leukotriene E4 [extracellular] + S-glutathionyl-2-4-dinitrobenzene [cytosol] <-> HCO3- [extracellular] + leukotriene E4 [cytosol] + S-glutathionyl-2-4-dinitrobenzene [extracellular] | several | - | SLCO1B1 | 14579113, 11076396
transport of leukotriene E4 (cytosol to extracellular) | HCO3- [cytosol] + leukotriene E4 [extracellular] + S-glutathionyl-ethacrynic acid [cytosol] <-> HCO3- [extracellular] + leukotriene E4 [cytosol] + S-glutathionyl-ethacrynic acid [extracellular] | several | - | SLCO1B1 | 14579113, 11076396
transport of leukotriene F4 (cytosol to extracellular) | HCO3- [cytosol] + leukotriene F4 [extracellular] + S-glutathionyl-2-4-dinitrobenzene [cytosol] <-> HCO3- [extracellular] + leukotriene F4 [cytosol] + S-glutathionyl-2-4-dinitrobenzene [extracellular] | several | - | SLCO1B1 | 14579113, 11076396
transport of leukotriene F4 (cytosol to extracellular) | HCO3- [cytosol] + leukotriene F4 [extracellular] + S-glutathionyl-ethacrynic acid [cytosol] <-> HCO3- [extracellular] + leukotriene F4 [cytosol] + S-glutathionyl-ethacrynic acid [extracellular] | several | - | SLCO1B1 | 14579113, 11076396
transport of prostaglandin A1 (cytosol to extracellular) | HCO3- [cytosol] + prostaglandin A1 [extracellular] + S-glutathionyl-2-4-dinitrobenzene [cytosol] <-> HCO3- [extracellular] + prostaglandin A1 [cytosol] + S-glutathionyl-2-4-dinitrobenzene [extracellular] | several | - | SLCO1B1 | 14579113, 11076396
transport of prostaglandin A1 (cytosol to extracellular) | HCO3- [cytosol] + prostaglandin A1 [extracellular] + S-glutathionyl-ethacrynic acid [cytosol] <-> HCO3- [extracellular] + prostaglandin A1 [cytosol] + S-glutathionyl-ethacrynic acid [extracellular] | several | - | SLCO1B1 | 14579113, 11076396
transport of prostaglandin A2 (cytosol to extracellular) | HCO3- [cytosol] + prostaglandin A2 [extracellular] + S-glutathionyl-2-4-dinitrobenzene [cytosol] <-> HCO3- [extracellular] + prostaglandin A2 [cytosol] + S-glutathionyl-2-4-dinitrobenzene [extracellular] | several | - | SLCO1B1 | 14579113, 11076396
transport of prostaglandin A2 (cytosol to extracellular) | HCO3- [cytosol] + prostaglandin A2 [extracellular] + S-glutathionyl-ethacrynic acid [cytosol] <-> HCO3- [extracellular] + prostaglandin A2 [cytosol] + S-glutathionyl-ethacrynic acid [extracellular] | several | - | SLCO1B1 | 14579113, 11076396
transport of prostaglandin B1 (cytosol to extracellular) | HCO3- [cytosol] + prostaglandin B1 [extracellular] + S-glutathionyl-2-4-dinitrobenzene [cytosol] <-> HCO3- [extracellular] + prostaglandin B1 [cytosol] + S-glutathionyl-2-4-dinitrobenzene [extracellular] | several | - | SLCO1B1 | 14579113, 11076396
transport of prostaglandin B1 (cytosol to extracellular) | HCO3- [cytosol] + prostaglandin B1 [extracellular] + S-glutathionyl-ethacrynic acid [cytosol] <-> HCO3- [extracellular] + prostaglandin B1 [cytosol] + S-glutathionyl-ethacrynic acid [extracellular] | several | - | SLCO1B1 | 14579113, 11076396
transport of prostaglandin B2 (cytosol to extracellular) | HCO3- [cytosol] + prostaglandin B2 [extracellular] + S-glutathionyl-2-4-dinitrobenzene [cytosol] <-> HCO3- [extracellular] + prostaglandin B2 [cytosol] + S-glutathionyl-2-4-dinitrobenzene [extracellular] | several | - | SLCO1B1 | 14579113, 11076396
transport of prostaglandin B2 (cytosol to extracellular) | HCO3- [cytosol] + prostaglandin B2 [extracellular] + S-glutathionyl-ethacrynic acid [cytosol] <-> HCO3- [extracellular] + prostaglandin B2 [cytosol] + S-glutathionyl-ethacrynic acid [extracellular] | several | - | SLCO1B1 | 14579113, 11076396
transport of prostaglandin C1 (cytosol to extracellular) | HCO3- [cytosol] + prostaglandin C1 [extracellular] + S-glutathionyl-2-4-dinitrobenzene [cytosol] <-> HCO3- [extracellular] + prostaglandin C1 [cytosol] + S-glutathionyl-2-4-dinitrobenzene [extracellular] | several | - | SLCO1B1 | 14579113, 11076396
transport of prostaglandin C1 (cytosol to extracellular) | HCO3- [cytosol] + prostaglandin C1 [extracellular] + S-glutathionyl-ethacrynic acid [cytosol] <-> HCO3- [extracellular] + prostaglandin C1 [cytosol] + S-glutathionyl-ethacrynic acid [extracellular] | several | - | SLCO1B1 | 14579113, 11076396
transport of prostaglandin C2 (cytosol to extracellular) | HCO3- [cytosol] + prostaglandin C2 [extracellular] + S-glutathionyl-2-4-dinitrobenzene [cytosol] <-> HCO3- [extracellular] + prostaglandin C2 [cytosol] + S-glutathionyl-2-4-dinitrobenzene [extracellular] | several | - | SLCO1B1 | 14579113, 11076396
transport of prostaglandin C2 (cytosol to extracellular) | HCO3- [cytosol] + prostaglandin C2 [extracellular] + S-glutathionyl-ethacrynic acid [cytosol] <-> HCO3- [extracellular] + prostaglandin C2 [cytosol] + S-glutathionyl-ethacrynic acid [extracellular] | several | - | SLCO1B1 | 14579113, 11076396
transport of prostaglandin D1 (cytosol to extracellular) | HCO3- [cytosol] + prostaglandin D1 [extracellular] + S-glutathionyl-2-4-dinitrobenzene [cytosol] <-> HCO3- [extracellular] + prostaglandin D1 [cytosol] + S-glutathionyl-2-4-dinitrobenzene [extracellular] | several | - | SLCO1B1 | 14579113, 11076396
transport of prostaglandin D1 (cytosol to extracellular) | HCO3- [cytosol] + prostaglandin D1 [extracellular] + S-glutathionyl-ethacrynic acid [cytosol] <-> HCO3- [extracellular] + prostaglandin D1 [cytosol] + S-glutathionyl-ethacrynic acid [extracellular] | several | - | SLCO1B1 | 14579113, 11076396
transport of prostaglandin D2 (cytosol to extracellular) | HCO3- [cytosol] + prostaglandin D2 [extracellular] + S-glutathionyl-2-4-dinitrobenzene [cytosol] <-> HCO3- [extracellular] + prostaglandin D2 [cytosol] + S-glutathionyl-2-4-dinitrobenzene [extracellular] | several | - | SLCO1B1 | 14579113, 11076396
transport of prostaglandin D2 (cytosol to extracellular) | HCO3- [cytosol] + prostaglandin D2 [extracellular] + S-glutathionyl-ethacrynic acid [cytosol] <-> HCO3- [extracellular] + prostaglandin D2 [cytosol] + S-glutathionyl-ethacrynic acid [extracellular] | several | - | SLCO1B1 | 14579113, 11076396
transport of prostaglandin D3 (cytosol to extracellular) | HCO3- [cytosol] + prostaglandin D3 [extracellular] + S-glutathionyl-2-4-dinitrobenzene [cytosol] <-> HCO3- [extracellular] + prostaglandin D3 [cytosol] + S-glutathionyl-2-4-dinitrobenzene [extracellular] | several | - | SLCO1B1 | 14579113, 11076396
transport of prostaglandin D3 (cytosol to extracellular) | HCO3- [cytosol] + prostaglandin D3 [extracellular] + S-glutathionyl-ethacrynic acid [cytosol] <-> HCO3- [extracellular] + prostaglandin D3 [cytosol] + S-glutathionyl-ethacrynic acid [extracellular] | several | - | SLCO1B1 | 14579113, 11076396
transport of prostaglandin E1 (cytosol to extracellular) | HCO3- [cytosol] + prostaglandin E1 [extracellular] + S-glutathionyl-2-4-dinitrobenzene [cytosol] <-> HCO3- [extracellular] + prostaglandin E1 [cytosol] + S-glutathionyl-2-4-dinitrobenzene [extracellular] | several | - | SLCO1B1 | 14579113, 11076396
transport of prostaglandin E1 (cytosol to extracellular) | HCO3- [cytosol] + prostaglandin E1 [extracellular] + S-glutathionyl-ethacrynic acid [cytosol] <-> HCO3- [extracellular] + prostaglandin E1 [cytosol] + S-glutathionyl-ethacrynic acid [extracellular] | several | - | SLCO1B1 | 14579113, 11076396
transport of prostaglandin E3 (cytosol to extracellular) | HCO3- [cytosol] + prostaglandin E3 [extracellular] + S-glutathionyl-2-4-dinitrobenzene [cytosol] <-> HCO3- [extracellular] + prostaglandin E3 [cytosol] + S-glutathionyl-2-4-dinitrobenzene [extracellular] | several | - | SLCO1B1 | 14579113, 11076396
transport of prostaglandin E3 (cytosol to extracellular) | HCO3- [cytosol] + prostaglandin E3 [extracellular] + S-glutathionyl-ethacrynic acid [cytosol] <-> HCO3- [extracellular] + prostaglandin E3 [cytosol] + S-glutathionyl-ethacrynic acid [extracellular] | several | - | SLCO1B1 | 14579113, 11076396
transport of prostaglandin F1alpha (cytosol to extracellular) | HCO3- [cytosol] + prostaglandin F1alpha [extracellular] + S-glutathionyl-2-4-dinitrobenzene [cytosol] <-> HCO3- [extracellular] + prostaglandin F1alpha [cytosol] + S-glutathionyl-2-4-dinitrobenzene [extracellular] | several | - | SLCO1B1 | 14579113, 11076396
transport of prostaglandin F1alpha (cytosol to extracellular) | HCO3- [cytosol] + prostaglandin F1alpha [extracellular] + S-glutathionyl-ethacrynic acid [cytosol] <-> HCO3- [extracellular] + prostaglandin F1alpha [cytosol] + S-glutathionyl-ethacrynic acid [extracellular] | several | - | SLCO1B1 | 14579113, 11076396
transport of prostaglandin F2alpha (cytosol to extracellular) | HCO3- [cytosol] + prostaglandin F2alpha [extracellular] + S-glutathionyl-2-4-dinitrobenzene [cytosol] <-> HCO3- [extracellular] + prostaglandin F2alpha [cytosol] + S-glutathionyl-2-4-dinitrobenzene [extracellular] | several | - | SLCO1B1 | 14579113, 11076396
transport of prostaglandin F2alpha (cytosol to extracellular) | HCO3- [cytosol] + prostaglandin F2alpha [extracellular] + S-glutathionyl-ethacrynic acid [cytosol] <-> HCO3- [extracellular] + prostaglandin F2alpha [cytosol] + S-glutathionyl-ethacrynic acid [extracellular] | several | - | SLCO1B1 | 14579113, 11076396
transport of prostaglandin F2beta (cytosol to extracellular) | HCO3- [cytosol] + prostaglandin F2beta [extracellular] + S-glutathionyl-2-4-dinitrobenzene [cytosol] <-> HCO3- [extracellular] + prostaglandin F2beta [cytosol] + S-glutathionyl-2-4-dinitrobenzene [extracellular] | several | - | SLCO1B1 | 14579113, 11076396
transport of prostaglandin F2beta (cytosol to extracellular) | HCO3- [cytosol] + prostaglandin F2beta [extracellular] + S-glutathionyl-ethacrynic acid [cytosol] <-> HCO3- [extracellular] + prostaglandin F2beta [cytosol] + S-glutathionyl-ethacrynic acid [extracellular] | several | - | SLCO1B1 | 14579113, 11076396
transport of prostaglandin G2 (cytosol to extracellular) | HCO3- [cytosol] + prostaglandin G2 [extracellular] + S-glutathionyl-2-4-dinitrobenzene [cytosol] <-> HCO3- [extracellular] + prostaglandin G2 [cytosol] + S-glutathionyl-2-4-dinitrobenzene [extracellular] | several | - | SLCO1B1 | 14579113, 11076396
transport of prostaglandin G2 (cytosol to extracellular) | HCO3- [cytosol] + prostaglandin G2 [extracellular] + S-glutathionyl-ethacrynic acid [cytosol] <-> HCO3- [extracellular] + prostaglandin G2 [cytosol] + S-glutathionyl-ethacrynic acid [extracellular] | several | - | SLCO1B1 | 14579113, 11076396
transport of prostaglandin H2 (cytosol to extracellular) | HCO3- [cytosol] + prostaglandin H2 [extracellular] + S-glutathionyl-2-4-dinitrobenzene [cytosol] <-> HCO3- [extracellular] + prostaglandin H2 [cytosol] + S-glutathionyl-2-4-dinitrobenzene [extracellular] | several | - | SLCO1B1 | 14579113, 11076396
transport of prostaglandin H2 (cytosol to extracellular) | HCO3- [cytosol] + prostaglandin H2 [extracellular] + S-glutathionyl-ethacrynic acid [cytosol] <-> HCO3- [extracellular] + prostaglandin H2 [cytosol] + S-glutathionyl-ethacrynic acid [extracellular] | several | - | SLCO1B1 | 14579113, 11076396
transport of prostaglandin I2 (cytosol to extracellular) | HCO3- [cytosol] + prostaglandin I2 [extracellular] + S-glutathionyl-2-4-dinitrobenzene [cytosol] <-> HCO3- [extracellular] + prostaglandin I2 [cytosol] + S-glutathionyl-2-4-dinitrobenzene [extracellular] | several | - | SLCO1B1 | 14579113, 11076396
transport of prostaglandin I2 (cytosol to extracellular) | HCO3- [cytosol] + prostaglandin I2 [extracellular] + S-glutathionyl-ethacrynic acid [cytosol] <-> HCO3- [extracellular] + prostaglandin I2 [cytosol] + S-glutathionyl-ethacrynic acid [extracellular] | several | - | SLCO1B1 | 14579113, 11076396
Transport of Phosphoenolpyruvate | HCO3- [extracellular] + PEP [cytosol] <-> HCO3- [cytosol] + PEP [extracellular] | several | 1.5.1.2 | - | -
transport of taurocholate (cytosol to extracellular) | HCO3- [cytosol] + taurocholate [extracellular] -> HCO3- [extracellular] + taurocholate [cytosol] | several | - | SLCO1A2 or SLCO4A1 or SLCO1B3 or SLCO1B1 | -
Folate Transport by OATP | folate [extracellular] + HCO3- [cytosol] <-> folate [cytosol] + HCO3- [extracellular] | several | - | SLCO1A2 or SLCO1B1 | -
Folate Transport via Anion Antiport | folate [extracellular] + H2O [cytosol] <-> folate [cytosol] + H2O [extracellular] | several | 3.1.3.11 | SLC19A1 | 11375437, 14770311
transport of folate (cytosol to mitochondria) | folate [cytosol] -> folate [mitochondria] | several | - | - | 14739191, 14977409, 14998787, 16109384, 16171773, 16750224
transport of folate and hydroxide (cytosol to extracellular) | folate [cytosol] + hydroxide [extracellular] <-> folate [extracellular] + hydroxide [cytosol] | several | - | SLC19A1 | 9602167
transport of folate (cytosol to extracellular) | folate [extracellular] -> folate [cytosol] | several | - | FOLR1 or FOLR3 or FOLR2 | 14739191, 14977409, 14998787, 16109384, 16171773, 16750224
Folate Transport by ABCa11 | ATP [cytosol] + folate [cytosol] + H2O [cytosol] -> ADP [cytosol] + folate [extracellular] + H+ [cytosol] + Pi [cytosol] | several | - | ABCC2 or ABCC1 or ABCC5 or ABCG2 or ABCC4 | -
Transport of Folate | folate [extracellular] + H+ [extracellular] -> folate [cytosol] + H+ [cytosol] | several | - | SLC46A1 | 19762432
Folate Transport by Oats | folate [extracellular] + sulfate [cytosol] <-> folate [cytosol] + sulfate [extracellular] | several | - | SLC22A7 or SLC22A8 | -
transport of sulfate (cytosol to extracellular) | HCO3- [cytosol] + sulfate [extracellular] -> HCO3- [extracellular] + sulfate [cytosol] | several | - | SLC26A8 or SLC26A1 or SLC26A2 or SLC26A9 or SLC26A11 | 12759755
Transport of Deoxycholate, Antiport with Bicarbonate | 3alpha,12alpha-dihydroxy-5beta-cholanate [cytosol] + HCO3- [extracellular] <-> 3alpha,12alpha-dihydroxy-5beta-cholanate [extracellular] + HCO3- [cytosol] | several | - | - | 9334206
Free Diffusion | HCO3- [cytosol] <-> HCO3- [mitochondria] | several | - | - | 911815
transport of sulfate (cytosol to extracellular) | 2 HCO3- [cytosol] + sulfate [extracellular] -> 2 HCO3- [extracellular] + sulfate [cytosol] | several | - | SLC26A8 or SLC26A1 or SLC26A7 or SLC26A2 or SLC26A9 or SLC26A11 | 12759755
Transport of Taurodeoxycholate, Antiport with Bicarbonate | HCO3- [extracellular] + taurodeoxycholate [cytosol] <-> HCO3- [cytosol] + taurodeoxycholate [extracellular] | several | - | - | 9334206
transport of HCO3- and Na+ (cytosol to extracellular) | HCO3- [cytosol] + Na+ [cytosol] -> HCO3- [extracellular] + Na+ [extracellular] | several | - | SLC4A7 | -
transport of 5beta-cholestane-3alpha,7alpha,12alpha,2... (cytosol to extracellular) | 5beta-cholestane-3alpha,7alpha,12alpha,24s,25-pentol [cytosol] + HCO3- [extracellular] <-> 5beta-cholestane-3alpha,7alpha,12alpha,24s,25-pentol [extracellular] + HCO3- [cytosol] | several | - | - | 9334206
transport of HCO3- and Na+ (cytosol to extracellular) | HCO3- [cytosol] + 2 Na+ [cytosol] -> HCO3- [extracellular] + 2 Na+ [extracellular] | several | - | SLC4A4 or SLC4A5 | 14722772
Malonate Transport, Antiport with Bicarbonate | HCO3- [extracellular] + malonate [cytosol] <-> HCO3- [cytosol] + malonate [extracellular] | several | - | - | 3627105
transport of thyroxine (cytosol to extracellular) | HCO3- [cytosol] + thyroxine [extracellular] -> HCO3- [extracellular] + thyroxine [cytosol] | several | - | SLCO1A2 or SLCO4A1 or SLCO1B1 or SLCO1C1 | -
12-Dehydrocholic acid transport via bicarbonate countertransport | 12-dehydrocholic acid [extracellular] + HCO3- [cytosol] <-> 12-dehydrocholic acid [cytosol] + HCO3- [extracellular] | several | - | SLCO1B3 or SLCO1B1 or SLC51A or SLC51B | 25210150, 26579438
12-Dehydrocholic acid ABC bile acid transporter | 12-dehydrocholic acid [cytosol] + ATP [cytosol] + H2O [cytosol] -> 12-dehydrocholic acid [extracellular] + ADP [cytosol] + H+ [cytosol] + Pi [cytosol] | several | - | ABCC2 or ABCB11 or ABCC3 or ABCC4 | 25210150, 26579438, 23506869
12-Dehydrocholic acid transport via sodium cotransport | 12-dehydrocholic acid [extracellular] + 2 Na+ [extracellular] -> 12-dehydrocholic acid [cytosol] + 2 Na+ [cytosol] | several | - | SLC10A1 or SLC10A2 | 25210150, 26579438
3-Dehydrochenodeoxycholic acid transport via bicarbonate countertransport | HCO3- [cytosol] + 3-dehydrochenodeoxycholic acid [extracellular] <-> HCO3- [extracellular] + 3-dehydrochenodeoxycholic acid [cytosol] | several | - | SLCO1B3 or SLCO1B1 or SLC51A or SLC51B | 25210150, 26579438
3-Dehydrocholic acid transport via bicarbonate countertransport | HCO3- [cytosol] + 3-dehydrocholic acid [extracellular] <-> HCO3- [extracellular] + 3-dehydrocholic acid [cytosol] | several | - | SLCO1B3 or SLCO1B1 or SLC51A or SLC51B | 25210150, 26579438
3-dehydro-deoxycholic acid transport via bicarbonate countertransport | HCO3- [cytosol] + 3-dehydro-Deoxycholate [extracellular] <-> HCO3- [extracellular] + 3-dehydro-Deoxycholate [cytosol] | several | - | SLCO1B3 or SLCO1B1 or SLC51A or SLC51B | 25210150, 26579438
3-dehydro-lithocholic acid transport via bicarbonate countertransport | HCO3- [cytosol] + 3-dehydro-Lithocholate [extracellular] <-> HCO3- [extracellular] + 3-dehydro-Lithocholate [cytosol] | several | - | SLCO1B3 or SLCO1B1 or SLC51A or SLC51B | 25210150, 26579438
7-Dehydrochenodeoxycholic acid transport via bicarbonate countertransport | HCO3- [cytosol] + 7-dehydrochenodeoxycholic acid [extracellular] <-> HCO3- [extracellular] + 7-dehydrochenodeoxycholic acid [cytosol] | several | - | SLCO1B3 or SLCO1B1 or SLC51A or SLC51B | 25210150, 26579438
7-Dehydrocholic acid transport via bicarbonate countertransport | HCO3- [cytosol] + 7-dehydrocholic acid [extracellular] <-> HCO3- [extracellular] + 7-dehydrocholic acid [cytosol] | several | - | SLCO1B3 or SLCO1B1 or SLC51A or SLC51B | 25210150, 26579438
Cholic acid 3-sulfate transport via bicarbonate countertransport | HCO3- [cytosol] + Cholic acid 3-sulfate [extracellular] <-> HCO3- [extracellular] + Cholic acid 3-sulfate [cytosol] | several | - | SLCO1B3 or SLCO1B1 | 19131563
Chenodeoxycholic acid 3-sulfate transport via bicarbonate countertransport | HCO3- [cytosol] + sulfochenodeoxycholate [extracellular] <-> HCO3- [extracellular] + sulfochenodeoxycholate [cytosol] | several | - | SLCO1B3 or SLCO1B1 | 19131563
Coprostanol transport via bicarbonate countertransport | HCO3- [cytosol] + Coprostanol [extracellular] <-> HCO3- [extracellular] + Coprostanol [cytosol] | several | - | SLCO1B3 or SLCO1B1 | 25210150, 26579438
Deoxycholic acid 3-sulfate transport via bicarbonate countertransport | HCO3- [cytosol] + Deoxycholic acid 3-sulfate [extracellular] <-> HCO3- [extracellular] + Deoxycholic acid 3-sulfate [cytosol] | several | - | SLCO1B3 or SLCO1B1 | 19131563
Glycocholic acid 3-sulfate transport via bicarbonate countertransport | HCO3- [cytosol] + Glycocholic acid 3-sulfate [extracellular] <-> HCO3- [extracellular] + Glycocholic acid 3-sulfate [cytosol] | several | - | SLCO1B3 or SLCO1B1 | 19131563
Glycochenodeoxycholic acid 3-sulfate via bicarbonate countertransport | HCO3- [cytosol] + Glycochenodeoxycholic acid 3-sulfate [extracellular] <-> HCO3- [extracellular] + Glycochenodeoxycholic acid 3-sulfate [cytosol] | several | - | SLCO1B3 or SLCO1B1 | 19131563
Glycodeoxycholic acid 3-sulfate via bicarbonate countertransport | HCO3- [cytosol] + Glycodeoxycholic acid 3-sulfate [extracellular] <-> HCO3- [extracellular] + Glycodeoxycholic acid 3-sulfate [cytosol] | several | - | SLCO1B3 or SLCO1B1 | 19131563
Glycoursodeoxycholic acid 3-sulfate via bicarbonate countertransport | HCO3- [cytosol] + Glycoursodeoxycholic acid 3-sulfate [extracellular] <-> HCO3- [extracellular] + Glycoursodeoxycholic acid 3-sulfate [cytosol] | several | - | SLCO1B3 or SLCO1B1 | 19131563
hyocholic acid transport via bicarbonate countertransport | HCO3- [cytosol] + hyocholic acid [extracellular] <-> HCO3- [extracellular] + hyocholic acid [cytosol] | several | - | SLCO1B3 or SLCO1B1 or SLC51A or SLC51B | 25210150, 26579438
Isochenodeoxycholic acid transport via bicarbonate countertransport | HCO3- [cytosol] + isochenodeoxycholic acid [extracellular] <-> HCO3- [extracellular] + isochenodeoxycholic acid [cytosol] | several | - | SLCO1B3 or SLCO1B1 or SLC51A or SLC51B | 25210150, 26579438
Isocholic acid transport via bicarbonate countertransport | HCO3- [cytosol] + isocholic acid [extracellular] <-> HCO3- [extracellular] + isocholic acid [cytosol] | several | - | SLCO1B3 or SLCO1B1 or SLC51A or SLC51B | 25210150, 26579438
Lithocholic acid 3-sulfate transport via bicarbonate countertransport | HCO3- [cytosol] + Lithocholic acid 3-sulfate [extracellular] <-> HCO3- [extracellular] + Lithocholic acid 3-sulfate [cytosol] | several | - | SLCO1B3 or SLCO1B1 | 19131563
Taurocholic acid 3-sulfate transport via bicarbonate countertransport | HCO3- [cytosol] + Taurocholic acid 3-sulfate [extracellular] <-> HCO3- [extracellular] + Taurocholic acid 3-sulfate [cytosol] | several | - | SLCO1B3 or SLCO1B1 | 19131563
Taurochenodeoxycholic acid 3-sulfate transport via bicarbonate countertransport | HCO3- [cytosol] + Taurochenodeoxycholic acid 3-sulfate [extracellular] <-> HCO3- [extracellular] + Taurochenodeoxycholic acid 3-sulfate [cytosol] | several | - | SLCO1B3 or SLCO1B1 | 19131563
Taurodeoxycholic acid 3-sulfate transport via bicarbonate countertransport | HCO3- [cytosol] + Taurodeoxycholic acid 3-sulfate [extracellular] <-> HCO3- [extracellular] + Taurodeoxycholic acid 3-sulfate [cytosol] | several | - | SLCO1B3 or SLCO1B1 | 19131563
taurohyocholic acid transport via bicarbonate countertransport | HCO3- [cytosol] + taurohyocholic acid [extracellular] <-> HCO3- [extracellular] + taurohyocholic acid [cytosol] | several | - | SLCO1B3 or SLCO1B1 or SLC51A or SLC51B | 25210150, 26579438
Tauroursodeoxycholic acid 3-sulfate transport via bicarbonate countertransport | HCO3- [cytosol] + Tauroursodeoxycholic acid 3-sulfate [extracellular] <-> HCO3- [extracellular] + Tauroursodeoxycholic acid 3-sulfate [cytosol] | several | - | SLCO1B3 or SLCO1B1 | 19131563
Ursocholic acid transport via bicarbonate countertransport | HCO3- [cytosol] + ursocholic acid [extracellular] <-> HCO3- [extracellular] + ursocholic acid [cytosol] | several | - | SLCO1B3 or SLCO1B1 or SLC51A or SLC51B | 25210150, 26579438
Ursodeoxycholic acid 3-sulfate transport via bicarbonate countertransport | HCO3- [cytosol] + Ursodeoxycholic acid 3-sulfate [extracellular] <-> HCO3- [extracellular] + Ursodeoxycholic acid 3-sulfate [cytosol] | several | - | SLCO1B3 or SLCO1B1 | 19131563
Ursodeoxycholic acid transport via bicarbonate countertransport | HCO3- [cytosol] + ursodeoxycholate [extracellular] <-> HCO3- [extracellular] + ursodeoxycholate [cytosol] | several | - | SLCO1B3 or SLCO1B1 or SLC51A or SLC51B | 25210150, 26579438
Transport of Bile Acid, Ursodeoxycholate, Active Transport | ATP [cytosol] + H2O [cytosol] + ursodeoxycholate [cytosol] -> ADP [cytosol] + H+ [cytosol] + Pi [cytosol] + ursodeoxycholate [extracellular] | several | - | ABCC2 or ABCB11 or ABCC3 or ABCC4 | 19498215
Ursodeoxycholic acid transport via sodium cotransport | 2 Na+ [extracellular] + ursodeoxycholate [extracellular] -> 2 Na+ [cytosol] + ursodeoxycholate [cytosol] | several | - | SLC10A1 or SLC10A2 | 25210150, 26579438
Ursodeoxycholic acid 3-sulfate ABC bile acid transporter | ATP [cytosol] + H2O [cytosol] + Ursodeoxycholic acid 3-sulfate [cytosol] -> ADP [cytosol] + H+ [cytosol] + Pi [cytosol] + Ursodeoxycholic acid 3-sulfate [extracellular] | several | - | ABCC2 or ABCC3 or ABCG2 or ABCC4 | 19131563, 25210150
Ursocholic acid ABC bile acid transporter | ATP [cytosol] + H2O [cytosol] + ursocholic acid [cytosol] -> ADP [cytosol] + H+ [cytosol] + Pi [cytosol] + ursocholic acid [extracellular] | several | - | ABCC2 or ABCB11 or ABCC3 or ABCC4 | 25210150, 26579438, 23506869
Ursocholic acid transport via sodium cotransport | 2 Na+ [extracellular] + ursocholic acid [extracellular] -> 2 Na+ [cytosol] + ursocholic acid [cytosol] | several | - | SLC10A1 or SLC10A2 | 25210150, 26579438
Tauroursodeoxycholic acid 3-sulfate ABC bile acid transporter | ATP [cytosol] + H2O [cytosol] + Tauroursodeoxycholic acid 3-sulfate [cytosol] -> ADP [cytosol] + H+ [cytosol] + Pi [cytosol] + Tauroursodeoxycholic acid 3-sulfate [extracellular] | several | - | ABCC2 or ABCC3 or ABCG2 or ABCC4 | 19131563, 25210150
transport of taurohyocholic acid (cytosol to extracellular) | ATP [cytosol] + H2O [cytosol] + taurohyocholic acid [cytosol] -> ADP [cytosol] + H+ [cytosol] + Pi [cytosol] + taurohyocholic acid [extracellular] | several | - | ABCC2 or ABCB11 or ABCC3 | 17404808, 19498215
taurohyocholic acid transport via sodium cotransport | 2 Na+ [extracellular] + taurohyocholic acid [extracellular] -> 2 Na+ [cytosol] + taurohyocholic acid [cytosol] | several | - | SLC10A1 or SLC10A2 | 25210150, 26579438
Taurodeoxycholic acid 3-sulfate ABC bile acid transporter | ATP [cytosol] + H2O [cytosol] + Taurodeoxycholic acid 3-sulfate [cytosol] -> ADP [cytosol] + H+ [cytosol] + Pi [cytosol] + Taurodeoxycholic acid 3-sulfate [extracellular] | several | - | ABCC2 or ABCC3 or ABCG2 or ABCC4 | 19131563, 25210150
Taurochenodeoxycholic acid 3-sulfate ABC bile acid transporter | ATP [cytosol] + H2O [cytosol] + Taurochenodeoxycholic acid 3-sulfate [cytosol] -> ADP [cytosol] + H+ [cytosol] + Pi [cytosol] + Taurochenodeoxycholic acid 3-sulfate [extracellular] | several | - | ABCC2 or ABCC3 or ABCG2 or ABCC4 | 19131563, 25210150
Taurocholic acid 3-sulfate ABC bile acid transporter | ATP [cytosol] + H2O [cytosol] + Taurocholic acid 3-sulfate [cytosol] -> ADP [cytosol] + H+ [cytosol] + Pi [cytosol] + Taurocholic acid 3-sulfate [extracellular] | several | - | ABCC2 or ABCC3 or ABCG2 or ABCC4 | 19131563, 25210150
Lithocholic acid 3-sulfate ABC bile acid transporter | ATP [cytosol] + H2O [cytosol] + Lithocholic acid 3-sulfate [cytosol] -> ADP [cytosol] + H+ [cytosol] + Pi [cytosol] + Lithocholic acid 3-sulfate [extracellular] | several | - | ABCC2 or ABCC3 or ABCG2 or ABCC4 | 19131563, 25210150
Isocholic acid ABC bile acid transporter | ATP [cytosol] + H2O [cytosol] + isocholic acid [cytosol] -> ADP [cytosol] + H+ [cytosol] + Pi [cytosol] + isocholic acid [extracellular] | several | - | ABCC2 or ABCB11 or ABCC3 or ABCC4 | 25210150, 26579438, 23506869
Isocholic acid transport via sodium cotransport | 2 Na+ [extracellular] + isocholic acid [extracellular] -> 2 Na+ [cytosol] + isocholic acid [cytosol] | several | - | SLC10A1 or SLC10A2 | 25210150, 26579438
Isochenodeoxycholic acid ABC bile acid transporter | ATP [cytosol] + H2O [cytosol] + isochenodeoxycholic acid [cytosol] -> ADP [cytosol] + H+ [cytosol] + Pi [cytosol] + isochenodeoxycholic acid [extracellular] | several | - | ABCC2 or ABCB11 or ABCC3 or ABCC4 | 25210150, 26579438, 23506869
Isochenodeoxycholic acid transport via sodium cotransport | 2 Na+ [extracellular] + isochenodeoxycholic acid [extracellular] -> 2 Na+ [cytosol] + isochenodeoxycholic acid [cytosol] | several | - | SLC10A1 or SLC10A2 | 25210150, 26579438
transport of hyocholic acid (cytosol to extracellular) | ATP [cytosol] + H2O [cytosol] + hyocholic acid [cytosol] -> ADP [cytosol] + H+ [cytosol] + Pi [cytosol] + hyocholic acid [extracellular] | several | - | ABCC2 or ABCB11 or ABCC3 | 17404808, 19498215
transport of hyocholic acid (cytosol to extracellular) | 2 Na+ [extracellular] + hyocholic acid [extracellular] -> 2 Na+ [cytosol] + hyocholic acid [cytosol] | several | - | SLC10A1 or SLC10A2 | 17404808, 19498215
Bile salt transport (hyocholic acid) | hyocholic acid [cytosol] <-> hyocholic acid [endoplasmic reticulum] | several | - | - | 15975683
Glycoursodeoxycholic acid 3-sulfate ABC bile acid transporter | ATP [cytosol] + H2O [cytosol] + Glycoursodeoxycholic acid 3-sulfate [cytosol] -> ADP [cytosol] + H+ [cytosol] + Pi [cytosol] + Glycoursodeoxycholic acid 3-sulfate [extracellular] | several | - | ABCC2 or ABCC3 or ABCG2 or ABCC4 | 19131563, 25210150
Glycodeoxycholic acid 3-sulfate ABC bile acid transporter | ATP [cytosol] + H2O [cytosol] + Glycodeoxycholic acid 3-sulfate [cytosol] -> ADP [cytosol] + H+ [cytosol] + Pi [cytosol] + Glycodeoxycholic acid 3-sulfate [extracellular] | several | - | ABCC2 or ABCC3 or ABCG2 or ABCC4 | 19131563, 25210150
Glycochenodeoxycholic acid 3-sulfate ABC bile acid transporter | ATP [cytosol] + H2O [cytosol] + Glycochenodeoxycholic acid 3-sulfate [cytosol] -> ADP [cytosol] + H+ [cytosol] + Pi [cytosol] + Glycochenodeoxycholic acid 3-sulfate [extracellular] | several | - | ABCC2 or ABCC3 or ABCG2 or ABCC4 | 19131563, 25210150
Glycocholic acid 3-sulfate ABC bile acid transporter | ATP [cytosol] + H2O [cytosol] + Glycocholic acid 3-sulfate [cytosol] -> ADP [cytosol] + H+ [cytosol] + Pi [cytosol] + Glycocholic acid 3-sulfate [extracellular] | several | - | ABCC2 or ABCC3 or ABCG2 or ABCC4 | 19131563, 25210150
Deoxycholic acid 3-sulfate ABC bile acid transporter | ATP [cytosol] + H2O [cytosol] + Deoxycholic acid 3-sulfate [cytosol] -> ADP [cytosol] + H+ [cytosol] + Pi [cytosol] + Deoxycholic acid 3-sulfate [extracellular] | several | - | ABCC2 or ABCC3 or ABCG2 or ABCC4 | 19131563, 25210150
Coprostanol ABC bile acid transporter | ATP [cytosol] + H2O [cytosol] + Coprostanol [cytosol] -> ADP [cytosol] + H+ [cytosol] + Pi [cytosol] + Coprostanol [extracellular] | several | - | ABCC2 or ABCC3 or ABCC4 | 25210150, 26579438, 23506869
Coprostanol transport via sodium cotransport | 2 Na+ [extracellular] + Coprostanol [extracellular] -> 2 Na+ [cytosol] + Coprostanol [cytosol] | several | - | SLC10A1 or SLC10A2 | 25210150, 26579438
Transport of Bile Acid, Sulfochenodeoxycholate, Active Transport | ATP [cytosol] + H2O [cytosol] + sulfochenodeoxycholate [cytosol] -> ADP [cytosol] + H+ [cytosol] + Pi [cytosol] + sulfochenodeoxycholate [extracellular] | several | - | ABCC2 or ABCC3 or ABCG2 or ABCC4 | 19498215
transport of sulfochenodeoxycholate (cytosol to extracellular) | 2 Na+ [extracellular] + sulfochenodeoxycholate [extracellular] -> 2 Na+ [cytosol] + sulfochenodeoxycholate [cytosol] | several | - | SLC10A1 or SLC10A2 | 11076396, 11819755, 17404808, 6384004
Cholic acid 3-sulfate ABC bile acid transporter | ATP [cytosol] + H2O [cytosol] + Cholic acid 3-sulfate [cytosol] -> ADP [cytosol] + H+ [cytosol] + Pi [cytosol] + Cholic acid 3-sulfate [extracellular] | several | - | ABCC2 or ABCC3 or ABCG2 or ABCC4 | 19131563, 25210150
7-Dehydrocholic acid ABC bile acid transporter | ATP [cytosol] + H2O [cytosol] + 7-dehydrocholic acid [cytosol] -> ADP [cytosol] + H+ [cytosol] + Pi [cytosol] + 7-dehydrocholic acid [extracellular] | several | - | ABCC2 or ABCB11 or ABCC3 or ABCC4 | 25210150, 26579438, 23506869
7-Dehydrocholic acid transport via sodium cotransport | 2 Na+ [extracellular] + 7-dehydrocholic acid [extracellular] -> 2 Na+ [cytosol] + 7-dehydrocholic acid [cytosol] | several | - | SLC10A1 or SLC10A2 | 25210150, 26579438
7-Dehydrochenodeoxycholic acid ABC bile acid transporter | ATP [cytosol] + H2O [cytosol] + 7-dehydrochenodeoxycholic acid [cytosol] -> ADP [cytosol] + H+ [cytosol] + Pi [cytosol] + 7-dehydrochenodeoxycholic acid [extracellular] | several | - | ABCC2 or ABCB11 or ABCC3 or ABCC4 | 25210150, 26579438, 23506869
7-Dehydrochenodeoxycholic acid transport via sodium cotransport | 2 Na+ [extracellular] + 7-dehydrochenodeoxycholic acid [extracellular] -> 2 Na+ [cytosol] + 7-dehydrochenodeoxycholic acid [cytosol] | several | - | SLC10A1 or SLC10A2 | 25210150, 26579438
3-dehydro-lithocholic acid ABC bile acid transporter | ATP [cytosol] + H2O [cytosol] + 3-dehydro-Lithocholate [cytosol] -> ADP [cytosol] + H+ [cytosol] + Pi [cytosol] + 3-dehydro-Lithocholate [extracellular] | several | - | ABCC2 or ABCB11 or ABCC3 | 25210150, 26579438
3-dehydro-lithocholic acid transport via sodium cotransport | 2 Na+ [extracellular] + 3-dehydro-Lithocholate [extracellular] -> 2 Na+ [cytosol] + 3-dehydro-Lithocholate [cytosol] | several | - | SLC10A1 or SLC10A2 | 25210150, 26579438
3-dehydro-deoxycholic acid ABC bile acid transporter | ATP [cytosol] + H2O [cytosol] + 3-dehydro-Deoxycholate [cytosol] -> ADP [cytosol] + H+ [cytosol] + Pi [cytosol] + 3-dehydro-Deoxycholate [extracellular] | several | - | ABCC2 or ABCB11 or ABCC3 | 25210150, 26579438
3-dehydro-deoxycholic acid transport via sodium cotransport | 2 Na+ [extracellular] + 3-dehydro-Deoxycholate [extracellular] -> 2 Na+ [cytosol] + 3-dehydro-Deoxycholate [cytosol] | several | - | SLC10A1 or SLC10A2 | 25210150, 26579438
3-Dehydrocholic acid ABC bile acid transporter | ATP [cytosol] + H2O [cytosol] + 3-dehydrocholic acid [cytosol] -> ADP [cytosol] + H+ [cytosol] + Pi [cytosol] + 3-dehydrocholic acid [extracellular] | several | - | ABCC2 or ABCB11 or ABCC3 or ABCC4 | 25210150, 26579438, 23506869
3-Dehydrocholic acid transport via sodium cotransport | 2 Na+ [extracellular] + 3-dehydrocholic acid [extracellular] -> 2 Na+ [cytosol] + 3-dehydrocholic acid [cytosol] | several | - | SLC10A1 or SLC10A2 | 25210150, 26579438
3-Dehydrochenodeoxycholic acid ABC bile acid transporter | ATP [cytosol] + H2O [cytosol] + 3-dehydrochenodeoxycholic acid [cytosol] -> ADP [cytosol] + H+ [cytosol] + Pi [cytosol] + 3-dehydrochenodeoxycholic acid [extracellular] | several | - | ABCC2 or ABCB11 or ABCC3 or ABCC4 | 25210150, 26579438, 23506869
3-Dehydrochenodeoxycholic acid transport via sodium cotransport | 2 Na+ [extracellular] + 3-dehydrochenodeoxycholic acid [extracellular] -> 2 Na+ [cytosol] + 3-dehydrochenodeoxycholic acid [cytosol] | several | - | SLC10A1 or SLC10A2 | 25210150, 26579438
transport of thyroxine (cytosol to extracellular) | thyroxine [cytosol] <-> thyroxine [extracellular] | several | - | SLCO4A1 or SLCO1B1 or SLCO1C1 or SLC16A2 or SLCO3A1 | 12883891, 12856180, 11023036, 1554704, 18021224, 4553030, 793184, 8725559, 8781017, 12739169
transport of triiodothyronine (cytosol to extracellular) | HCO3- [cytosol] + triiodothyronine [extracellular] -> HCO3- [extracellular] + triiodothyronine [cytosol] | several | - | SLCO1A2 or SLCO4A1 or SLCO1B3 or SLCO1B1 or SLCO1C1 | -
transport of triiodothyronine (cytosol to extracellular) | triiodothyronine [cytosol] <-> triiodothyronine [extracellular] | several | - | SLC16A2 | 12883891, 12856180, 11023036, 1554704, 18021224, 4553030, 793184, 8725559, 8781017, 12739169
transport of triiodothyronine (cytosol to endoplasmic reticulum) | triiodothyronine [cytosol] <-> triiodothyronine [endoplasmic reticulum] | several | - | - | -
transport of prostaglandin E2 (cytosol to extracellular) | HCO3- [cytosol] + prostaglandin E2 [extracellular] -> HCO3- [extracellular] + prostaglandin E2 [cytosol] | several | - | SLCO1A2 or SLCO4A1 or SLCO2A1 or SLCO3A1 | -
transport of prostaglandin E2 (cytosol to extracellular) | ATP [cytosol] + H2O [cytosol] + prostaglandin E2 [cytosol] -> ADP [cytosol] + H+ [cytosol] + Pi [cytosol] + prostaglandin E2 [extracellular] | several | - | ABCC4 | -
transport of prostaglandin E2 (cytosol to extracellular) | prostaglandin E2 [extracellular] -> prostaglandin E2 [cytosol] | several | - | SLC22A2 or SLC22A3 or SLCO2A1 or SLC22A1 or SLCO3A1 | 12883891, 12856180, 11023036, 1554704, 18021224, 4553030, 793184, 8725559, 8781017, 12739169
Transport of Prostaglandin E2, Endoplasmatic Reticulum | prostaglandin E2 [endoplasmic reticulum] <-> prostaglandin E2 [cytosol] | several | 6.2.1.2 | - | -
Transport of Prostaglandin E2, Mitochondrial | prostaglandin E2 [mitochondria] <-> prostaglandin E2 [cytosol] | several | - | - | -
transport of chloride (cytosol to extracellular) | 2 chloride [extracellular] + HCO3- [cytosol] -> 2 chloride [cytosol] + HCO3- [extracellular] | several | - | SLC4A8 or SLC4A10 or SLC26A6 | -
transport of chloride (cytosol to extracellular) | chloride [extracellular] + 2 HCO3- [cytosol] -> chloride [cytosol] + 2 HCO3- [extracellular] | several | - | SLC26A8 or SLC26A7 or SLC26A2 or SLC26A9 | -
transport of estradiol-17beta 3-glucuronide (cytosol to extracellular) | estradiol-17beta 3-glucuronide [extracellular] + HCO3- [cytosol] -> estradiol-17beta 3-glucuronide [cytosol] + HCO3- [extracellular] | several | - | SLCO1A2 or SLCO4A1 or SLCO1B3 or SLCO1B1 or SLCO1C1 | -
transport of estradiol-17beta 3-glucuronide (cytosol to endoplasmic reticulum) | estradiol-17beta 3-glucuronide [cytosol] <-> estradiol-17beta 3-glucuronide [endoplasmic reticulum] | several | - | SLCO1A2 or SLCO4A1 or SLCO1B3 or SLCO1B1 or SLCO1C1 | -